Genome-scale model of Yarrowia lipolytica W29 (yhong075-sketch/iyali26_gem): Reactions with no subsystem (part 5 of 11)
Organism: Yarrowia lipolytica
1245 reactions and 61 genes.

reaction | equation | compartment | EC | gene rule | PMID
UL_R1793_SN1__oleoyl__SN2__myristoyl: phosphatidylethanolamine transport, mitochondrial membrane-ER membrane (strict sn state) | phosphatidylethanolamine (oleoyl, myristoyl) [mitochondrial membrane] <-> phosphatidylethanolamine (oleoyl, myristoyl) [ER membrane] | several | - | - | -
UL_R1787_SN1__oleoyl__SN2__myristoyl: phosphatidylethanolamine transport, ER membrane-lipid particle (strict sn state) | phosphatidylethanolamine (oleoyl, myristoyl) [ER membrane] <-> phosphatidylethanolamine (oleoyl, myristoyl) [lipid particle] | several | - | - | -
UL_R1835_SN1__oleoyl__SN2__myristoyl: phosphatidylethanolamine methyltransferase (strict sn state) | S-adenosyl-L-methionine + phosphatidylethanolamine (oleoyl, myristoyl) -> phosphatidyl-N-methylethanolamine (oleoyl, myristoyl) + H+_p+1 + S-adenosyl-L-homocysteine | ER membrane | 2.1.1.17 | COBRAProtein930 | -
UL_R1845_SN1__oleoyl__SN2__myristoyl: phospholipid methyltransferase (strict sn state) | S-adenosyl-L-methionine + phosphatidyl-N-methylethanolamine (oleoyl, myristoyl) -> phosphatidyl-N,N-dimethylethanolamine (oleoyl, myristoyl) + H+_p+1 + S-adenosyl-L-homocysteine | ER membrane | 2.1.1.71 | COBRAProtein938 | -
UL_R1844_SN1__oleoyl__SN2__myristoyl: phospholipid methyltransferase (strict sn state) | S-adenosyl-L-methionine + phosphatidyl-N,N-dimethylethanolamine (oleoyl, myristoyl) -> phosphatidylcholine (oleoyl, myristoyl) + H+_p+1 + S-adenosyl-L-homocysteine | ER membrane | 2.1.1.71 | COBRAProtein938 | -
UL_R1786_SN1__oleoyl__SN2__myristoyl: phosphatidylcholine transport, ER membrane-lipid particle (strict sn state) | phosphatidylcholine (oleoyl, myristoyl) [ER membrane] <-> phosphatidylcholine (oleoyl, myristoyl) [lipid particle] | several | - | - | -
UL_R1841_SN1__oleoyl__SN2__lauroyl: PS synthase (strict sn state) | CDP-diacylglycerol (oleoyl, lauroyl) + L-serine -> phosphatidylserine (oleoyl, lauroyl) + H+_p+1 + CMP | ER membrane | 2.7.8.8 | YALI1_D10930g | -
UL_R1792_SN1__oleoyl__SN2__lauroyl: phosphatidyl-L-serine transport, ER membrane-mitochondrial membrane (strict sn state) | phosphatidylserine (oleoyl, lauroyl) [ER membrane] <-> phosphatidylserine (oleoyl, lauroyl) [mitochondrial membrane] | several | - | - | -
UL_R629_SN1__oleoyl__SN2__lauroyl: phosphatidylserine decarboxylase (strict sn state) | H+_p+1 + phosphatidylserine (oleoyl, lauroyl) -> phosphatidylethanolamine (oleoyl, lauroyl) + carbon dioxide | mitochondrial membrane | - | YALI1_D27274g | -
UL_R1793_SN1__oleoyl__SN2__lauroyl: phosphatidylethanolamine transport, mitochondrial membrane-ER membrane (strict sn state) | phosphatidylethanolamine (oleoyl, lauroyl) [mitochondrial membrane] <-> phosphatidylethanolamine (oleoyl, lauroyl) [ER membrane] | several | - | - | -
UL_R1787_SN1__oleoyl__SN2__lauroyl: phosphatidylethanolamine transport, ER membrane-lipid particle (strict sn state) | phosphatidylethanolamine (oleoyl, lauroyl) [ER membrane] <-> phosphatidylethanolamine (oleoyl, lauroyl) [lipid particle] | several | - | - | -
UL_R1835_SN1__oleoyl__SN2__lauroyl: phosphatidylethanolamine methyltransferase (strict sn state) | S-adenosyl-L-methionine + phosphatidylethanolamine (oleoyl, lauroyl) -> phosphatidyl-N-methylethanolamine (oleoyl, lauroyl) + H+_p+1 + S-adenosyl-L-homocysteine | ER membrane | 2.1.1.17 | COBRAProtein930 | -
UL_R1845_SN1__oleoyl__SN2__lauroyl: phospholipid methyltransferase (strict sn state) | S-adenosyl-L-methionine + phosphatidyl-N-methylethanolamine (oleoyl, lauroyl) -> phosphatidyl-N,N-dimethylethanolamine (oleoyl, lauroyl) + H+_p+1 + S-adenosyl-L-homocysteine | ER membrane | 2.1.1.71 | COBRAProtein938 | -
UL_R1844_SN1__oleoyl__SN2__lauroyl: phospholipid methyltransferase (strict sn state) | S-adenosyl-L-methionine + phosphatidyl-N,N-dimethylethanolamine (oleoyl, lauroyl) -> phosphatidylcholine (oleoyl, lauroyl) + H+_p+1 + S-adenosyl-L-homocysteine | ER membrane | 2.1.1.71 | COBRAProtein938 | -
UL_R1786_SN1__oleoyl__SN2__lauroyl: phosphatidylcholine transport, ER membrane-lipid particle (strict sn state) | phosphatidylcholine (oleoyl, lauroyl) [ER membrane] <-> phosphatidylcholine (oleoyl, lauroyl) [lipid particle] | several | - | - | -
UL_R1841_SN1__stearoyl__SN2__linoleoyl: PS synthase (strict sn state) | CDP-diacylglycerol (stearoyl, linoleoyl) + L-serine -> phosphatidylserine (stearoyl, linoleoyl) + H+_p+1 + CMP | ER membrane | 2.7.8.8 | YALI1_D10930g | -
UL_R1792_SN1__stearoyl__SN2__linoleoyl: phosphatidyl-L-serine transport, ER membrane-mitochondrial membrane (strict sn state) | phosphatidylserine (stearoyl, linoleoyl) [ER membrane] <-> phosphatidylserine (stearoyl, linoleoyl) [mitochondrial membrane] | several | - | - | -
UL_R629_SN1__stearoyl__SN2__linoleoyl: phosphatidylserine decarboxylase (strict sn state) | H+_p+1 + phosphatidylserine (stearoyl, linoleoyl) -> phosphatidylethanolamine (stearoyl, linoleoyl) + carbon dioxide | mitochondrial membrane | - | YALI1_D27274g | -
UL_R1793_SN1__stearoyl__SN2__linoleoyl: phosphatidylethanolamine transport, mitochondrial membrane-ER membrane (strict sn state) | phosphatidylethanolamine (stearoyl, linoleoyl) [mitochondrial membrane] <-> phosphatidylethanolamine (stearoyl, linoleoyl) [ER membrane] | several | - | - | -
UL_R1787_SN1__stearoyl__SN2__linoleoyl: phosphatidylethanolamine transport, ER membrane-lipid particle (strict sn state) | phosphatidylethanolamine (stearoyl, linoleoyl) [ER membrane] <-> phosphatidylethanolamine (stearoyl, linoleoyl) [lipid particle] | several | - | - | -
UL_R1835_SN1__stearoyl__SN2__linoleoyl: phosphatidylethanolamine methyltransferase (strict sn state) | S-adenosyl-L-methionine + phosphatidylethanolamine (stearoyl, linoleoyl) -> phosphatidyl-N-methylethanolamine (stearoyl, linoleoyl) + H+_p+1 + S-adenosyl-L-homocysteine | ER membrane | 2.1.1.17 | COBRAProtein930 | -
UL_R1845_SN1__stearoyl__SN2__linoleoyl: phospholipid methyltransferase (strict sn state) | S-adenosyl-L-methionine + phosphatidyl-N-methylethanolamine (stearoyl, linoleoyl) -> phosphatidyl-N,N-dimethylethanolamine (stearoyl, linoleoyl) + H+_p+1 + S-adenosyl-L-homocysteine | ER membrane | 2.1.1.71 | COBRAProtein938 | -
UL_R1844_SN1__stearoyl__SN2__linoleoyl: phospholipid methyltransferase (strict sn state) | S-adenosyl-L-methionine + phosphatidyl-N,N-dimethylethanolamine (stearoyl, linoleoyl) -> phosphatidylcholine (stearoyl, linoleoyl) + H+_p+1 + S-adenosyl-L-homocysteine | ER membrane | 2.1.1.71 | COBRAProtein938 | -
UL_R1786_SN1__stearoyl__SN2__linoleoyl: phosphatidylcholine transport, ER membrane-lipid particle (strict sn state) | phosphatidylcholine (stearoyl, linoleoyl) [ER membrane] <-> phosphatidylcholine (stearoyl, linoleoyl) [lipid particle] | several | - | - | -
UL_R1841_SN1__stearoyl__SN2__oleoyl: PS synthase (strict sn state) | CDP-diacylglycerol (stearoyl, oleoyl) + L-serine -> phosphatidylserine (stearoyl, oleoyl) + H+_p+1 + CMP | ER membrane | 2.7.8.8 | YALI1_D10930g | -
UL_R1792_SN1__stearoyl__SN2__oleoyl: phosphatidyl-L-serine transport, ER membrane-mitochondrial membrane (strict sn state) | phosphatidylserine (stearoyl, oleoyl) [ER membrane] <-> phosphatidylserine (stearoyl, oleoyl) [mitochondrial membrane] | several | - | - | -
UL_R629_SN1__stearoyl__SN2__oleoyl: phosphatidylserine decarboxylase (strict sn state) | H+_p+1 + phosphatidylserine (stearoyl, oleoyl) -> phosphatidylethanolamine (stearoyl, oleoyl) + carbon dioxide | mitochondrial membrane | - | YALI1_D27274g | -
UL_R1793_SN1__stearoyl__SN2__oleoyl: phosphatidylethanolamine transport, mitochondrial membrane-ER membrane (strict sn state) | phosphatidylethanolamine (stearoyl, oleoyl) [mitochondrial membrane] <-> phosphatidylethanolamine (stearoyl, oleoyl) [ER membrane] | several | - | - | -
UL_R1787_SN1__stearoyl__SN2__oleoyl: phosphatidylethanolamine transport, ER membrane-lipid particle (strict sn state) | phosphatidylethanolamine (stearoyl, oleoyl) [ER membrane] <-> phosphatidylethanolamine (stearoyl, oleoyl) [lipid particle] | several | - | - | -
UL_R1835_SN1__stearoyl__SN2__oleoyl: phosphatidylethanolamine methyltransferase (strict sn state) | S-adenosyl-L-methionine + phosphatidylethanolamine (stearoyl, oleoyl) -> phosphatidyl-N-methylethanolamine (stearoyl, oleoyl) + H+_p+1 + S-adenosyl-L-homocysteine | ER membrane | 2.1.1.17 | COBRAProtein930 | -
UL_R1845_SN1__stearoyl__SN2__oleoyl: phospholipid methyltransferase (strict sn state) | S-adenosyl-L-methionine + phosphatidyl-N-methylethanolamine (stearoyl, oleoyl) -> phosphatidyl-N,N-dimethylethanolamine (stearoyl, oleoyl) + H+_p+1 + S-adenosyl-L-homocysteine | ER membrane | 2.1.1.71 | COBRAProtein938 | -
UL_R1844_SN1__stearoyl__SN2__oleoyl: phospholipid methyltransferase (strict sn state) | S-adenosyl-L-methionine + phosphatidyl-N,N-dimethylethanolamine (stearoyl, oleoyl) -> phosphatidylcholine (stearoyl, oleoyl) + H+_p+1 + S-adenosyl-L-homocysteine | ER membrane | 2.1.1.71 | COBRAProtein938 | -
UL_R1786_SN1__stearoyl__SN2__oleoyl: phosphatidylcholine transport, ER membrane-lipid particle (strict sn state) | phosphatidylcholine (stearoyl, oleoyl) [ER membrane] <-> phosphatidylcholine (stearoyl, oleoyl) [lipid particle] | several | - | - | -
UL_R1841_SN1__stearoyl__SN2__stearoyl: PS synthase (strict sn state) | CDP-diacylglycerol (stearoyl, stearoyl) + L-serine -> phosphatidylserine (stearoyl, stearoyl) + H+_p+1 + CMP | ER membrane | 2.7.8.8 | YALI1_D10930g | -
UL_R1792_SN1__stearoyl__SN2__stearoyl: phosphatidyl-L-serine transport, ER membrane-mitochondrial membrane (strict sn state) | phosphatidylserine (stearoyl, stearoyl) [ER membrane] <-> phosphatidylserine (stearoyl, stearoyl) [mitochondrial membrane] | several | - | - | -
UL_R629_SN1__stearoyl__SN2__stearoyl: phosphatidylserine decarboxylase (strict sn state) | H+_p+1 + phosphatidylserine (stearoyl, stearoyl) -> phosphatidylethanolamine (stearoyl, stearoyl) + carbon dioxide | mitochondrial membrane | - | YALI1_D27274g | -
UL_R1793_SN1__stearoyl__SN2__stearoyl: phosphatidylethanolamine transport, mitochondrial membrane-ER membrane (strict sn state) | phosphatidylethanolamine (stearoyl, stearoyl) [mitochondrial membrane] <-> phosphatidylethanolamine (stearoyl, stearoyl) [ER membrane] | several | - | - | -
UL_R1787_SN1__stearoyl__SN2__stearoyl: phosphatidylethanolamine transport, ER membrane-lipid particle (strict sn state) | phosphatidylethanolamine (stearoyl, stearoyl) [ER membrane] <-> phosphatidylethanolamine (stearoyl, stearoyl) [lipid particle] | several | - | - | -
UL_R1835_SN1__stearoyl__SN2__stearoyl: phosphatidylethanolamine methyltransferase (strict sn state) | S-adenosyl-L-methionine + phosphatidylethanolamine (stearoyl, stearoyl) -> phosphatidyl-N-methylethanolamine (stearoyl, stearoyl) + H+_p+1 + S-adenosyl-L-homocysteine | ER membrane | 2.1.1.17 | COBRAProtein930 | -
UL_R1845_SN1__stearoyl__SN2__stearoyl: phospholipid methyltransferase (strict sn state) | S-adenosyl-L-methionine + phosphatidyl-N-methylethanolamine (stearoyl, stearoyl) -> phosphatidyl-N,N-dimethylethanolamine (stearoyl, stearoyl) + H+_p+1 + S-adenosyl-L-homocysteine | ER membrane | 2.1.1.71 | COBRAProtein938 | -
UL_R1844_SN1__stearoyl__SN2__stearoyl: phospholipid methyltransferase (strict sn state) | S-adenosyl-L-methionine + phosphatidyl-N,N-dimethylethanolamine (stearoyl, stearoyl) -> phosphatidylcholine (stearoyl, stearoyl) + H+_p+1 + S-adenosyl-L-homocysteine | ER membrane | 2.1.1.71 | COBRAProtein938 | -
UL_R1786_SN1__stearoyl__SN2__stearoyl: phosphatidylcholine transport, ER membrane-lipid particle (strict sn state) | phosphatidylcholine (stearoyl, stearoyl) [ER membrane] <-> phosphatidylcholine (stearoyl, stearoyl) [lipid particle] | several | - | - | -
UL_R1841_SN1__stearoyl__SN2__palmitoleoyl: PS synthase (strict sn state) | CDP-diacylglycerol (stearoyl, palmitoleoyl) + L-serine -> phosphatidylserine (stearoyl, palmitoleoyl) + H+_p+1 + CMP | ER membrane | 2.7.8.8 | YALI1_D10930g | -
UL_R1792_SN1__stearoyl__SN2__palmitoleoyl: phosphatidyl-L-serine transport, ER membrane-mitochondrial membrane (strict sn state) | phosphatidylserine (stearoyl, palmitoleoyl) [ER membrane] <-> phosphatidylserine (stearoyl, palmitoleoyl) [mitochondrial membrane] | several | - | - | -
UL_R629_SN1__stearoyl__SN2__palmitoleoyl: phosphatidylserine decarboxylase (strict sn state) | H+_p+1 + phosphatidylserine (stearoyl, palmitoleoyl) -> phosphatidylethanolamine (stearoyl, palmitoleoyl) + carbon dioxide | mitochondrial membrane | - | YALI1_D27274g | -
UL_R1793_SN1__stearoyl__SN2__palmitoleoyl: phosphatidylethanolamine transport, mitochondrial membrane-ER membrane (strict sn state) | phosphatidylethanolamine (stearoyl, palmitoleoyl) [mitochondrial membrane] <-> phosphatidylethanolamine (stearoyl, palmitoleoyl) [ER membrane] | several | - | - | -
UL_R1787_SN1__stearoyl__SN2__palmitoleoyl: phosphatidylethanolamine transport, ER membrane-lipid particle (strict sn state) | phosphatidylethanolamine (stearoyl, palmitoleoyl) [ER membrane] <-> phosphatidylethanolamine (stearoyl, palmitoleoyl) [lipid particle] | several | - | - | -
UL_R1835_SN1__stearoyl__SN2__palmitoleoyl: phosphatidylethanolamine methyltransferase (strict sn state) | S-adenosyl-L-methionine + phosphatidylethanolamine (stearoyl, palmitoleoyl) -> phosphatidyl-N-methylethanolamine (stearoyl, palmitoleoyl) + H+_p+1 + S-adenosyl-L-homocysteine | ER membrane | 2.1.1.17 | COBRAProtein930 | -
UL_R1845_SN1__stearoyl__SN2__palmitoleoyl: phospholipid methyltransferase (strict sn state) | S-adenosyl-L-methionine + phosphatidyl-N-methylethanolamine (stearoyl, palmitoleoyl) -> phosphatidyl-N,N-dimethylethanolamine (stearoyl, palmitoleoyl) + H+_p+1 + S-adenosyl-L-homocysteine | ER membrane | 2.1.1.71 | COBRAProtein938 | -
UL_R1844_SN1__stearoyl__SN2__palmitoleoyl: phospholipid methyltransferase (strict sn state) | S-adenosyl-L-methionine + phosphatidyl-N,N-dimethylethanolamine (stearoyl, palmitoleoyl) -> phosphatidylcholine (stearoyl, palmitoleoyl) + H+_p+1 + S-adenosyl-L-homocysteine | ER membrane | 2.1.1.71 | COBRAProtein938 | -
UL_R1786_SN1__stearoyl__SN2__palmitoleoyl: phosphatidylcholine transport, ER membrane-lipid particle (strict sn state) | phosphatidylcholine (stearoyl, palmitoleoyl) [ER membrane] <-> phosphatidylcholine (stearoyl, palmitoleoyl) [lipid particle] | several | - | - | -
UL_R1841_SN1__stearoyl__SN2__palmitoyl: PS synthase (strict sn state) | CDP-diacylglycerol (stearoyl, palmitoyl) + L-serine -> phosphatidylserine (stearoyl, palmitoyl) + H+_p+1 + CMP | ER membrane | 2.7.8.8 | YALI1_D10930g | -
UL_R1792_SN1__stearoyl__SN2__palmitoyl: phosphatidyl-L-serine transport, ER membrane-mitochondrial membrane (strict sn state) | phosphatidylserine (stearoyl, palmitoyl) [ER membrane] <-> phosphatidylserine (stearoyl, palmitoyl) [mitochondrial membrane] | several | - | - | -
UL_R629_SN1__stearoyl__SN2__palmitoyl: phosphatidylserine decarboxylase (strict sn state) | H+_p+1 + phosphatidylserine (stearoyl, palmitoyl) -> phosphatidylethanolamine (stearoyl, palmitoyl) + carbon dioxide | mitochondrial membrane | - | YALI1_D27274g | -
UL_R1793_SN1__stearoyl__SN2__palmitoyl: phosphatidylethanolamine transport, mitochondrial membrane-ER membrane (strict sn state) | phosphatidylethanolamine (stearoyl, palmitoyl) [mitochondrial membrane] <-> phosphatidylethanolamine (stearoyl, palmitoyl) [ER membrane] | several | - | - | -
UL_R1787_SN1__stearoyl__SN2__palmitoyl: phosphatidylethanolamine transport, ER membrane-lipid particle (strict sn state) | phosphatidylethanolamine (stearoyl, palmitoyl) [ER membrane] <-> phosphatidylethanolamine (stearoyl, palmitoyl) [lipid particle] | several | - | - | -
UL_R1835_SN1__stearoyl__SN2__palmitoyl: phosphatidylethanolamine methyltransferase (strict sn state) | S-adenosyl-L-methionine + phosphatidylethanolamine (stearoyl, palmitoyl) -> phosphatidyl-N-methylethanolamine (stearoyl, palmitoyl) + H+_p+1 + S-adenosyl-L-homocysteine | ER membrane | 2.1.1.17 | COBRAProtein930 | -
UL_R1845_SN1__stearoyl__SN2__palmitoyl: phospholipid methyltransferase (strict sn state) | S-adenosyl-L-methionine + phosphatidyl-N-methylethanolamine (stearoyl, palmitoyl) -> phosphatidyl-N,N-dimethylethanolamine (stearoyl, palmitoyl) + H+_p+1 + S-adenosyl-L-homocysteine | ER membrane | 2.1.1.71 | COBRAProtein938 | -
UL_R1844_SN1__stearoyl__SN2__palmitoyl: phospholipid methyltransferase (strict sn state) | S-adenosyl-L-methionine + phosphatidyl-N,N-dimethylethanolamine (stearoyl, palmitoyl) -> phosphatidylcholine (stearoyl, palmitoyl) + H+_p+1 + S-adenosyl-L-homocysteine | ER membrane | 2.1.1.71 | COBRAProtein938 | -
UL_R1786_SN1__stearoyl__SN2__palmitoyl: phosphatidylcholine transport, ER membrane-lipid particle (strict sn state) | phosphatidylcholine (stearoyl, palmitoyl) [ER membrane] <-> phosphatidylcholine (stearoyl, palmitoyl) [lipid particle] | several | - | - | -
UL_R1841_SN1__stearoyl__SN2__myristoyl: PS synthase (strict sn state) | CDP-diacylglycerol (stearoyl, myristoyl) + L-serine -> phosphatidylserine (stearoyl, myristoyl) + H+_p+1 + CMP | ER membrane | 2.7.8.8 | YALI1_D10930g | -
UL_R1792_SN1__stearoyl__SN2__myristoyl: phosphatidyl-L-serine transport, ER membrane-mitochondrial membrane (strict sn state) | phosphatidylserine (stearoyl, myristoyl) [ER membrane] <-> phosphatidylserine (stearoyl, myristoyl) [mitochondrial membrane] | several | - | - | -
UL_R629_SN1__stearoyl__SN2__myristoyl: phosphatidylserine decarboxylase (strict sn state) | H+_p+1 + phosphatidylserine (stearoyl, myristoyl) -> phosphatidylethanolamine (stearoyl, myristoyl) + carbon dioxide | mitochondrial membrane | - | YALI1_D27274g | -
UL_R1793_SN1__stearoyl__SN2__myristoyl: phosphatidylethanolamine transport, mitochondrial membrane-ER membrane (strict sn state) | phosphatidylethanolamine (stearoyl, myristoyl) [mitochondrial membrane] <-> phosphatidylethanolamine (stearoyl, myristoyl) [ER membrane] | several | - | - | -
UL_R1787_SN1__stearoyl__SN2__myristoyl: phosphatidylethanolamine transport, ER membrane-lipid particle (strict sn state) | phosphatidylethanolamine (stearoyl, myristoyl) [ER membrane] <-> phosphatidylethanolamine (stearoyl, myristoyl) [lipid particle] | several | - | - | -
UL_R1835_SN1__stearoyl__SN2__myristoyl: phosphatidylethanolamine methyltransferase (strict sn state) | S-adenosyl-L-methionine + phosphatidylethanolamine (stearoyl, myristoyl) -> phosphatidyl-N-methylethanolamine (stearoyl, myristoyl) + H+_p+1 + S-adenosyl-L-homocysteine | ER membrane | 2.1.1.17 | COBRAProtein930 | -
UL_R1845_SN1__stearoyl__SN2__myristoyl: phospholipid methyltransferase (strict sn state) | S-adenosyl-L-methionine + phosphatidyl-N-methylethanolamine (stearoyl, myristoyl) -> phosphatidyl-N,N-dimethylethanolamine (stearoyl, myristoyl) + H+_p+1 + S-adenosyl-L-homocysteine | ER membrane | 2.1.1.71 | COBRAProtein938 | -
UL_R1844_SN1__stearoyl__SN2__myristoyl: phospholipid methyltransferase (strict sn state) | S-adenosyl-L-methionine + phosphatidyl-N,N-dimethylethanolamine (stearoyl, myristoyl) -> phosphatidylcholine (stearoyl, myristoyl) + H+_p+1 + S-adenosyl-L-homocysteine | ER membrane | 2.1.1.71 | COBRAProtein938 | -
UL_R1786_SN1__stearoyl__SN2__myristoyl: phosphatidylcholine transport, ER membrane-lipid particle (strict sn state) | phosphatidylcholine (stearoyl, myristoyl) [ER membrane] <-> phosphatidylcholine (stearoyl, myristoyl) [lipid particle] | several | - | - | -
UL_R1841_SN1__stearoyl__SN2__lauroyl: PS synthase (strict sn state) | CDP-diacylglycerol (stearoyl, lauroyl) + L-serine -> phosphatidylserine (stearoyl, lauroyl) + H+_p+1 + CMP | ER membrane | 2.7.8.8 | YALI1_D10930g | -
UL_R1792_SN1__stearoyl__SN2__lauroyl: phosphatidyl-L-serine transport, ER membrane-mitochondrial membrane (strict sn state) | phosphatidylserine (stearoyl, lauroyl) [ER membrane] <-> phosphatidylserine (stearoyl, lauroyl) [mitochondrial membrane] | several | - | - | -
UL_R629_SN1__stearoyl__SN2__lauroyl: phosphatidylserine decarboxylase (strict sn state) | H+_p+1 + phosphatidylserine (stearoyl, lauroyl) -> phosphatidylethanolamine (stearoyl, lauroyl) + carbon dioxide | mitochondrial membrane | - | YALI1_D27274g | -
UL_R1793_SN1__stearoyl__SN2__lauroyl: phosphatidylethanolamine transport, mitochondrial membrane-ER membrane (strict sn state) | phosphatidylethanolamine (stearoyl, lauroyl) [mitochondrial membrane] <-> phosphatidylethanolamine (stearoyl, lauroyl) [ER membrane] | several | - | - | -
UL_R1787_SN1__stearoyl__SN2__lauroyl: phosphatidylethanolamine transport, ER membrane-lipid particle (strict sn state) | phosphatidylethanolamine (stearoyl, lauroyl) [ER membrane] <-> phosphatidylethanolamine (stearoyl, lauroyl) [lipid particle] | several | - | - | -
UL_R1835_SN1__stearoyl__SN2__lauroyl: phosphatidylethanolamine methyltransferase (strict sn state) | S-adenosyl-L-methionine + phosphatidylethanolamine (stearoyl, lauroyl) -> phosphatidyl-N-methylethanolamine (stearoyl, lauroyl) + H+_p+1 + S-adenosyl-L-homocysteine | ER membrane | 2.1.1.17 | COBRAProtein930 | -
UL_R1845_SN1__stearoyl__SN2__lauroyl: phospholipid methyltransferase (strict sn state) | S-adenosyl-L-methionine + phosphatidyl-N-methylethanolamine (stearoyl, lauroyl) -> phosphatidyl-N,N-dimethylethanolamine (stearoyl, lauroyl) + H+_p+1 + S-adenosyl-L-homocysteine | ER membrane | 2.1.1.71 | COBRAProtein938 | -
UL_R1844_SN1__stearoyl__SN2__lauroyl: phospholipid methyltransferase (strict sn state) | S-adenosyl-L-methionine + phosphatidyl-N,N-dimethylethanolamine (stearoyl, lauroyl) -> phosphatidylcholine (stearoyl, lauroyl) + H+_p+1 + S-adenosyl-L-homocysteine | ER membrane | 2.1.1.71 | COBRAProtein938 | -
UL_R1786_SN1__stearoyl__SN2__lauroyl: phosphatidylcholine transport, ER membrane-lipid particle (strict sn state) | phosphatidylcholine (stearoyl, lauroyl) [ER membrane] <-> phosphatidylcholine (stearoyl, lauroyl) [lipid particle] | several | - | - | -
UL_R1841_SN1__palmitoleoyl__SN2__linoleoyl: PS synthase (strict sn state) | CDP-diacylglycerol (palmitoleoyl, linoleoyl) + L-serine -> phosphatidylserine (palmitoleoyl, linoleoyl) + H+_p+1 + CMP | ER membrane | 2.7.8.8 | YALI1_D10930g | -
UL_R1792_SN1__palmitoleoyl__SN2__linoleoyl: phosphatidyl-L-serine transport, ER membrane-mitochondrial membrane (strict sn state) | phosphatidylserine (palmitoleoyl, linoleoyl) [ER membrane] <-> phosphatidylserine (palmitoleoyl, linoleoyl) [mitochondrial membrane] | several | - | - | -
UL_R629_SN1__palmitoleoyl__SN2__linoleoyl: phosphatidylserine decarboxylase (strict sn state) | H+_p+1 + phosphatidylserine (palmitoleoyl, linoleoyl) -> phosphatidylethanolamine (palmitoleoyl, linoleoyl) + carbon dioxide | mitochondrial membrane | - | YALI1_D27274g | -
UL_R1793_SN1__palmitoleoyl__SN2__linoleoyl: phosphatidylethanolamine transport, mitochondrial membrane-ER membrane (strict sn state) | phosphatidylethanolamine (palmitoleoyl, linoleoyl) [mitochondrial membrane] <-> phosphatidylethanolamine (palmitoleoyl, linoleoyl) [ER membrane] | several | - | - | -
UL_R1787_SN1__palmitoleoyl__SN2__linoleoyl: phosphatidylethanolamine transport, ER membrane-lipid particle (strict sn state) | phosphatidylethanolamine (palmitoleoyl, linoleoyl) [ER membrane] <-> phosphatidylethanolamine (palmitoleoyl, linoleoyl) [lipid particle] | several | - | - | -
UL_R1835_SN1__palmitoleoyl__SN2__linoleoyl: phosphatidylethanolamine methyltransferase (strict sn state) | S-adenosyl-L-methionine + phosphatidylethanolamine (palmitoleoyl, linoleoyl) -> phosphatidyl-N-methylethanolamine (palmitoleoyl, linoleoyl) + H+_p+1 + S-adenosyl-L-homocysteine | ER membrane | 2.1.1.17 | COBRAProtein930 | -
UL_R1845_SN1__palmitoleoyl__SN2__linoleoyl: phospholipid methyltransferase (strict sn state) | S-adenosyl-L-methionine + phosphatidyl-N-methylethanolamine (palmitoleoyl, linoleoyl) -> phosphatidyl-N,N-dimethylethanolamine (palmitoleoyl, linoleoyl) + H+_p+1 + S-adenosyl-L-homocysteine | ER membrane | 2.1.1.71 | COBRAProtein938 | -
UL_R1844_SN1__palmitoleoyl__SN2__linoleoyl: phospholipid methyltransferase (strict sn state) | S-adenosyl-L-methionine + phosphatidyl-N,N-dimethylethanolamine (palmitoleoyl, linoleoyl) -> phosphatidylcholine (palmitoleoyl, linoleoyl) + H+_p+1 + S-adenosyl-L-homocysteine | ER membrane | 2.1.1.71 | COBRAProtein938 | -
UL_R1786_SN1__palmitoleoyl__SN2__linoleoyl: phosphatidylcholine transport, ER membrane-lipid particle (strict sn state) | phosphatidylcholine (palmitoleoyl, linoleoyl) [ER membrane] <-> phosphatidylcholine (palmitoleoyl, linoleoyl) [lipid particle] | several | - | - | -
UL_R1841_SN1__palmitoleoyl__SN2__oleoyl: PS synthase (strict sn state) | CDP-diacylglycerol (palmitoleoyl, oleoyl) + L-serine -> phosphatidylserine (palmitoleoyl, oleoyl) + H+_p+1 + CMP | ER membrane | 2.7.8.8 | YALI1_D10930g | -
UL_R1792_SN1__palmitoleoyl__SN2__oleoyl: phosphatidyl-L-serine transport, ER membrane-mitochondrial membrane (strict sn state) | phosphatidylserine (palmitoleoyl, oleoyl) [ER membrane] <-> phosphatidylserine (palmitoleoyl, oleoyl) [mitochondrial membrane] | several | - | - | -
UL_R629_SN1__palmitoleoyl__SN2__oleoyl: phosphatidylserine decarboxylase (strict sn state) | H+_p+1 + phosphatidylserine (palmitoleoyl, oleoyl) -> phosphatidylethanolamine (palmitoleoyl, oleoyl) + carbon dioxide | mitochondrial membrane | - | YALI1_D27274g | -
UL_R1793_SN1__palmitoleoyl__SN2__oleoyl: phosphatidylethanolamine transport, mitochondrial membrane-ER membrane (strict sn state) | phosphatidylethanolamine (palmitoleoyl, oleoyl) [mitochondrial membrane] <-> phosphatidylethanolamine (palmitoleoyl, oleoyl) [ER membrane] | several | - | - | -
UL_R1787_SN1__palmitoleoyl__SN2__oleoyl: phosphatidylethanolamine transport, ER membrane-lipid particle (strict sn state) | phosphatidylethanolamine (palmitoleoyl, oleoyl) [ER membrane] <-> phosphatidylethanolamine (palmitoleoyl, oleoyl) [lipid particle] | several | - | - | -
UL_R1835_SN1__palmitoleoyl__SN2__oleoyl: phosphatidylethanolamine methyltransferase (strict sn state) | S-adenosyl-L-methionine + phosphatidylethanolamine (palmitoleoyl, oleoyl) -> phosphatidyl-N-methylethanolamine (palmitoleoyl, oleoyl) + H+_p+1 + S-adenosyl-L-homocysteine | ER membrane | 2.1.1.17 | COBRAProtein930 | -
UL_R1845_SN1__palmitoleoyl__SN2__oleoyl: phospholipid methyltransferase (strict sn state) | S-adenosyl-L-methionine + phosphatidyl-N-methylethanolamine (palmitoleoyl, oleoyl) -> phosphatidyl-N,N-dimethylethanolamine (palmitoleoyl, oleoyl) + H+_p+1 + S-adenosyl-L-homocysteine | ER membrane | 2.1.1.71 | COBRAProtein938 | -
UL_R1844_SN1__palmitoleoyl__SN2__oleoyl: phospholipid methyltransferase (strict sn state) | S-adenosyl-L-methionine + phosphatidyl-N,N-dimethylethanolamine (palmitoleoyl, oleoyl) -> phosphatidylcholine (palmitoleoyl, oleoyl) + H+_p+1 + S-adenosyl-L-homocysteine | ER membrane | 2.1.1.71 | COBRAProtein938 | -
UL_R1786_SN1__palmitoleoyl__SN2__oleoyl: phosphatidylcholine transport, ER membrane-lipid particle (strict sn state) | phosphatidylcholine (palmitoleoyl, oleoyl) [ER membrane] <-> phosphatidylcholine (palmitoleoyl, oleoyl) [lipid particle] | several | - | - | -
UL_R1841_SN1__palmitoleoyl__SN2__stearoyl: PS synthase (strict sn state) | CDP-diacylglycerol (palmitoleoyl, stearoyl) + L-serine -> phosphatidylserine (palmitoleoyl, stearoyl) + H+_p+1 + CMP | ER membrane | 2.7.8.8 | YALI1_D10930g | -
UL_R1792_SN1__palmitoleoyl__SN2__stearoyl: phosphatidyl-L-serine transport, ER membrane-mitochondrial membrane (strict sn state) | phosphatidylserine (palmitoleoyl, stearoyl) [ER membrane] <-> phosphatidylserine (palmitoleoyl, stearoyl) [mitochondrial membrane] | several | - | - | -
UL_R629_SN1__palmitoleoyl__SN2__stearoyl: phosphatidylserine decarboxylase (strict sn state) | H+_p+1 + phosphatidylserine (palmitoleoyl, stearoyl) -> phosphatidylethanolamine (palmitoleoyl, stearoyl) + carbon dioxide | mitochondrial membrane | - | YALI1_D27274g | -
UL_R1793_SN1__palmitoleoyl__SN2__stearoyl: phosphatidylethanolamine transport, mitochondrial membrane-ER membrane (strict sn state) | phosphatidylethanolamine (palmitoleoyl, stearoyl) [mitochondrial membrane] <-> phosphatidylethanolamine (palmitoleoyl, stearoyl) [ER membrane] | several | - | - | -
UL_R1787_SN1__palmitoleoyl__SN2__stearoyl: phosphatidylethanolamine transport, ER membrane-lipid particle (strict sn state) | phosphatidylethanolamine (palmitoleoyl, stearoyl) [ER membrane] <-> phosphatidylethanolamine (palmitoleoyl, stearoyl) [lipid particle] | several | - | - | -
UL_R1835_SN1__palmitoleoyl__SN2__stearoyl: phosphatidylethanolamine methyltransferase (strict sn state) | S-adenosyl-L-methionine + phosphatidylethanolamine (palmitoleoyl, stearoyl) -> phosphatidyl-N-methylethanolamine (palmitoleoyl, stearoyl) + H+_p+1 + S-adenosyl-L-homocysteine | ER membrane | 2.1.1.17 | COBRAProtein930 | -
UL_R1845_SN1__palmitoleoyl__SN2__stearoyl: phospholipid methyltransferase (strict sn state) | S-adenosyl-L-methionine + phosphatidyl-N-methylethanolamine (palmitoleoyl, stearoyl) -> phosphatidyl-N,N-dimethylethanolamine (palmitoleoyl, stearoyl) + H+_p+1 + S-adenosyl-L-homocysteine | ER membrane | 2.1.1.71 | COBRAProtein938 | -
UL_R1844_SN1__palmitoleoyl__SN2__stearoyl: phospholipid methyltransferase (strict sn state) | S-adenosyl-L-methionine + phosphatidyl-N,N-dimethylethanolamine (palmitoleoyl, stearoyl) -> phosphatidylcholine (palmitoleoyl, stearoyl) + H+_p+1 + S-adenosyl-L-homocysteine | ER membrane | 2.1.1.71 | COBRAProtein938 | -
UL_R1786_SN1__palmitoleoyl__SN2__stearoyl: phosphatidylcholine transport, ER membrane-lipid particle (strict sn state) | phosphatidylcholine (palmitoleoyl, stearoyl) [ER membrane] <-> phosphatidylcholine (palmitoleoyl, stearoyl) [lipid particle] | several | - | - | -
UL_R1841_SN1__palmitoleoyl__SN2__palmitoleoyl: PS synthase (strict sn state) | CDP-diacylglycerol (palmitoleoyl, palmitoleoyl) + L-serine -> phosphatidylserine (palmitoleoyl, palmitoleoyl) + H+_p+1 + CMP | ER membrane | 2.7.8.8 | YALI1_D10930g | -
UL_R1792_SN1__palmitoleoyl__SN2__palmitoleoyl: phosphatidyl-L-serine transport, ER membrane-mitochondrial membrane (strict sn state) | phosphatidylserine (palmitoleoyl, palmitoleoyl) [ER membrane] <-> phosphatidylserine (palmitoleoyl, palmitoleoyl) [mitochondrial membrane] | several | - | - | -
UL_R629_SN1__palmitoleoyl__SN2__palmitoleoyl: phosphatidylserine decarboxylase (strict sn state) | H+_p+1 + phosphatidylserine (palmitoleoyl, palmitoleoyl) -> phosphatidylethanolamine (palmitoleoyl, palmitoleoyl) + carbon dioxide | mitochondrial membrane | - | YALI1_D27274g | -
UL_R1793_SN1__palmitoleoyl__SN2__palmitoleoyl: phosphatidylethanolamine transport, mitochondrial membrane-ER membrane (strict sn state) | phosphatidylethanolamine (palmitoleoyl, palmitoleoyl) [mitochondrial membrane] <-> phosphatidylethanolamine (palmitoleoyl, palmitoleoyl) [ER membrane] | several | - | - | -
UL_R1787_SN1__palmitoleoyl__SN2__palmitoleoyl: phosphatidylethanolamine transport, ER membrane-lipid particle (strict sn state) | phosphatidylethanolamine (palmitoleoyl, palmitoleoyl) [ER membrane] <-> phosphatidylethanolamine (palmitoleoyl, palmitoleoyl) [lipid particle] | several | - | - | -
UL_R1835_SN1__palmitoleoyl__SN2__palmitoleoyl: phosphatidylethanolamine methyltransferase (strict sn state) | S-adenosyl-L-methionine + phosphatidylethanolamine (palmitoleoyl, palmitoleoyl) -> phosphatidyl-N-methylethanolamine (palmitoleoyl, palmitoleoyl) + H+_p+1 + S-adenosyl-L-homocysteine | ER membrane | 2.1.1.17 | COBRAProtein930 | -
UL_R1845_SN1__palmitoleoyl__SN2__palmitoleoyl: phospholipid methyltransferase (strict sn state) | S-adenosyl-L-methionine + phosphatidyl-N-methylethanolamine (palmitoleoyl, palmitoleoyl) -> phosphatidyl-N,N-dimethylethanolamine (palmitoleoyl, palmitoleoyl) + H+_p+1 + S-adenosyl-L-homocysteine | ER membrane | 2.1.1.71 | COBRAProtein938 | -
UL_R1844_SN1__palmitoleoyl__SN2__palmitoleoyl: phospholipid methyltransferase (strict sn state) | S-adenosyl-L-methionine + phosphatidyl-N,N-dimethylethanolamine (palmitoleoyl, palmitoleoyl) -> phosphatidylcholine (palmitoleoyl, palmitoleoyl) + H+_p+1 + S-adenosyl-L-homocysteine | ER membrane | 2.1.1.71 | COBRAProtein938 | -
UL_R1786_SN1__palmitoleoyl__SN2__palmitoleoyl: phosphatidylcholine transport, ER membrane-lipid particle (strict sn state) | phosphatidylcholine (palmitoleoyl, palmitoleoyl) [ER membrane] <-> phosphatidylcholine (palmitoleoyl, palmitoleoyl) [lipid particle] | several | - | - | -
UL_R1841_SN1__palmitoleoyl__SN2__palmitoyl: PS synthase (strict sn state) | CDP-diacylglycerol (palmitoleoyl, palmitoyl) + L-serine -> phosphatidylserine (palmitoleoyl, palmitoyl) + H+_p+1 + CMP | ER membrane | 2.7.8.8 | YALI1_D10930g | -
UL_R1792_SN1__palmitoleoyl__SN2__palmitoyl: phosphatidyl-L-serine transport, ER membrane-mitochondrial membrane (strict sn state) | phosphatidylserine (palmitoleoyl, palmitoyl) [ER membrane] <-> phosphatidylserine (palmitoleoyl, palmitoyl) [mitochondrial membrane] | several | - | - | -
UL_R629_SN1__palmitoleoyl__SN2__palmitoyl: phosphatidylserine decarboxylase (strict sn state) | H+_p+1 + phosphatidylserine (palmitoleoyl, palmitoyl) -> phosphatidylethanolamine (palmitoleoyl, palmitoyl) + carbon dioxide | mitochondrial membrane | - | YALI1_D27274g | -
UL_R1793_SN1__palmitoleoyl__SN2__palmitoyl: phosphatidylethanolamine transport, mitochondrial membrane-ER membrane (strict sn state) | phosphatidylethanolamine (palmitoleoyl, palmitoyl) [mitochondrial membrane] <-> phosphatidylethanolamine (palmitoleoyl, palmitoyl) [ER membrane] | several | - | - | -
UL_R1787_SN1__palmitoleoyl__SN2__palmitoyl: phosphatidylethanolamine transport, ER membrane-lipid particle (strict sn state) | phosphatidylethanolamine (palmitoleoyl, palmitoyl) [ER membrane] <-> phosphatidylethanolamine (palmitoleoyl, palmitoyl) [lipid particle] | several | - | - | -
UL_R1835_SN1__palmitoleoyl__SN2__palmitoyl: phosphatidylethanolamine methyltransferase (strict sn state) | S-adenosyl-L-methionine + phosphatidylethanolamine (palmitoleoyl, palmitoyl) -> phosphatidyl-N-methylethanolamine (palmitoleoyl, palmitoyl) + H+_p+1 + S-adenosyl-L-homocysteine | ER membrane | 2.1.1.17 | COBRAProtein930 | -
UL_R1845_SN1__palmitoleoyl__SN2__palmitoyl: phospholipid methyltransferase (strict sn state) | S-adenosyl-L-methionine + phosphatidyl-N-methylethanolamine (palmitoleoyl, palmitoyl) -> phosphatidyl-N,N-dimethylethanolamine (palmitoleoyl, palmitoyl) + H+_p+1 + S-adenosyl-L-homocysteine | ER membrane | 2.1.1.71 | COBRAProtein938 | -
UL_R1844_SN1__palmitoleoyl__SN2__palmitoyl: phospholipid methyltransferase (strict sn state) | S-adenosyl-L-methionine + phosphatidyl-N,N-dimethylethanolamine (palmitoleoyl, palmitoyl) -> phosphatidylcholine (palmitoleoyl, palmitoyl) + H+_p+1 + S-adenosyl-L-homocysteine | ER membrane | 2.1.1.71 | COBRAProtein938 | -
UL_R1786_SN1__palmitoleoyl__SN2__palmitoyl: phosphatidylcholine transport, ER membrane-lipid particle (strict sn state) | phosphatidylcholine (palmitoleoyl, palmitoyl) [ER membrane] <-> phosphatidylcholine (palmitoleoyl, palmitoyl) [lipid particle] | several | - | - | -
UL_R1841_SN1__palmitoleoyl__SN2__myristoyl: PS synthase (strict sn state) | CDP-diacylglycerol (palmitoleoyl, myristoyl) + L-serine -> phosphatidylserine (palmitoleoyl, myristoyl) + H+_p+1 + CMP | ER membrane | 2.7.8.8 | YALI1_D10930g | -
UL_R1792_SN1__palmitoleoyl__SN2__myristoyl: phosphatidyl-L-serine transport, ER membrane-mitochondrial membrane (strict sn state) | phosphatidylserine (palmitoleoyl, myristoyl) [ER membrane] <-> phosphatidylserine (palmitoleoyl, myristoyl) [mitochondrial membrane] | several | - | - | -
UL_R629_SN1__palmitoleoyl__SN2__myristoyl: phosphatidylserine decarboxylase (strict sn state) | H+_p+1 + phosphatidylserine (palmitoleoyl, myristoyl) -> phosphatidylethanolamine (palmitoleoyl, myristoyl) + carbon dioxide | mitochondrial membrane | - | YALI1_D27274g | -
UL_R1793_SN1__palmitoleoyl__SN2__myristoyl: phosphatidylethanolamine transport, mitochondrial membrane-ER membrane (strict sn state) | phosphatidylethanolamine (palmitoleoyl, myristoyl) [mitochondrial membrane] <-> phosphatidylethanolamine (palmitoleoyl, myristoyl) [ER membrane] | several | - | - | -
UL_R1787_SN1__palmitoleoyl__SN2__myristoyl: phosphatidylethanolamine transport, ER membrane-lipid particle (strict sn state) | phosphatidylethanolamine (palmitoleoyl, myristoyl) [ER membrane] <-> phosphatidylethanolamine (palmitoleoyl, myristoyl) [lipid particle] | several | - | - | -
UL_R1835_SN1__palmitoleoyl__SN2__myristoyl: phosphatidylethanolamine methyltransferase (strict sn state) | S-adenosyl-L-methionine + phosphatidylethanolamine (palmitoleoyl, myristoyl) -> phosphatidyl-N-methylethanolamine (palmitoleoyl, myristoyl) + H+_p+1 + S-adenosyl-L-homocysteine | ER membrane | 2.1.1.17 | COBRAProtein930 | -
UL_R1845_SN1__palmitoleoyl__SN2__myristoyl: phospholipid methyltransferase (strict sn state) | S-adenosyl-L-methionine + phosphatidyl-N-methylethanolamine (palmitoleoyl, myristoyl) -> phosphatidyl-N,N-dimethylethanolamine (palmitoleoyl, myristoyl) + H+_p+1 + S-adenosyl-L-homocysteine | ER membrane | 2.1.1.71 | COBRAProtein938 | -
UL_R1844_SN1__palmitoleoyl__SN2__myristoyl: phospholipid methyltransferase (strict sn state) | S-adenosyl-L-methionine + phosphatidyl-N,N-dimethylethanolamine (palmitoleoyl, myristoyl) -> phosphatidylcholine (palmitoleoyl, myristoyl) + H+_p+1 + S-adenosyl-L-homocysteine | ER membrane | 2.1.1.71 | COBRAProtein938 | -